A KEGG organism pathway
Organism: Pantoea sp. SOD02 (Prokaryotes > Bacteria > Enterobacteria > Pantoea)
Derived from the reference map by orthology, which does not show that the pathway is active here.
Only part of this genome's gene assignments is listed here.

Reaction sequence 1:
1. D-Glucose 1-phosphate => dTDP-glucose. dTTP + D-Glucose 1-phosphate <=> Diphosphate + dTDP-glucose (R02328, EC 2.7.7.24). Catalysed by glucose-1-phosphate thymidylyltransferase: rfbA (NR302_12245).
2. dTDP-glucose => dTDP-4-oxo-6-deoxy-D-glucose. dTDP-glucose <=> dTDP-4-oxo-6-deoxy-D-glucose + H2O (R06513, EC 4.2.1.46). Catalysed by dTDP-glucose 4,6-dehydratase: rfbB (NR302_12255).
3. dTDP-4-oxo-6-deoxy-D-glucose <=> dTDP-4-dehydro-beta-L-rhamnose (R06514, EC 5.1.3.13). Catalysed by dTDP-4-dehydrorhamnose 3,5-epimerase: rfbC (NR302_12240).
4. dTDP-4-dehydro-beta-L-rhamnose => dTDP-L-rhamnose. dTDP-L-rhamnose + NADP+ <=> dTDP-4-dehydro-beta-L-rhamnose + NADPH + H+ (R02777, EC 1.1.1.133). Catalysed by dTDP-4-dehydrorhamnose reductase: rfbD (NR302_12250).

This pathway is Polyketide sugar unit biosynthesis - Pantoea sp. SOD02.
KEGG pathway panz00523
Class: Metabolism > Metabolism of terpenoids and polyketides

Modules complete in this genome:
- dTDP-L-Rha biosynthesis, Glc-1P => dTDP-L-Rha (M00793)
